AGORA2 Escherichia coli KTE117: Methane metabolism
Organism: Escherichia coli KTE117
5 reactions and 6 genes.

- D-arabino-6-Phospho-hex-3-ulose ⇌ D-Fructose 6-phosphate in the cytosol. 6-phospho-3-hexuloisomerase (EC 5.3.1.27), encoded by WIG_RS04250 or WP_001149592.1. MetaNetX MNXR85335.
- alpha,beta-Dihydroxyethyl-ThDP + formaldehyde ⇌ glycerone + H+ + Thiamine diphosphate in the cytosol. alpha,beta-Dihydroxyethyl-TPP:formaldehyde glycolaldehydetransferase, encoded by WP_000006821.1.
- formaldehyde + D-xylulose 5-phosphate(2-) ⇌ glycerone + Glyceraldehyde 3-phosphate in the cytosol. D-Xylulose-5-phosphate:formaldehyde glycolaldehydetransferase, encoded by WP_000006821.1.
- hydroxymethylglutathione + NAD+ ⇌ S-formylglutathionate(1-) + H+ + NADH in the cytosol. formaldehyde dehydrogenase (EC 1.1.1, 1.1.1.284), encoded by WP_000842102.1 or WIG_RS20165. MetaNetX MNXR2062.
- S-(hydroxymethyl)glutathione(1-) + NADP+ ⇌ S-formylglutathionate(1-) + H+ + NADPH in the cytosol. S-(hydroxymethyl)glutathione:NADP+ oxidoreductase (EC 1.1.1.284), encoded by WP_001612594.1 or (WP_000842102.1 or WIG_RS20165). MetaNetX MNXR8605.

Genes: WIG_RS04250, WP_001149592.1, WP_000006821.1, WP_000842102.1, WIG_RS20165, WP_001612594.1